Mismatch repair - Alteromonas sp. OM2203
KEGG pathway altz03430
Organism: Alteromonas sp. OM2203 (Prokaryotes > Bacteria > other Gammaproteobacteria > Alteromonas)
The steps and any description are KEGG's general ones. This genome's genes are matched to them by orthology.
Only part of this genome's gene assignments is listed here.
Class: Genetic Information Processing > Replication and repair

## Genes
sbcB (ACM0P2_08400): exodeoxyribonuclease I [K01141; EC 3.1.11.1]
dnaE (ACM0P2_04870): DNA polymerase III subunit alpha [K02337; EC 2.7.7.7]
dnaN (ACM0P2_00010): DNA polymerase III subunit beta [K02338; EC 2.7.7.7]
holB (ACM0P2_08690): DNA polymerase III subunit delta' [K02341; EC 2.7.7.7]
dnaQ (ACM0P2_08475): DNA polymerase III subunit epsilon [K02342; EC 2.7.7.7]
dnaX (ACM0P2_12985): DNA polymerase III subunit gamma/tau [K02343; EC 2.7.7.7]
mutS (ACM0P2_04560): DNA mismatch repair protein MutS [K03555]
mutL (ACM0P2_18330): DNA mismatch repair protein MutL [K03572]
mutH (ACM0P2_02695): DNA mismatch repair protein MutH [K03573]
xseA (ACM0P2_13580): exodeoxyribonuclease VII large subunit [K03601; EC 3.1.11.6]
xseB (ACM0P2_13145): exodeoxyribonuclease VII small subunit [K03602; EC 3.1.11.6]
recJ (ACM0P2_03390): single-stranded-DNA-specific exonuclease [K07462; EC 3.1.-.-]
